One subsystem of halo_keggmodel_20 (Halo-GEM), a genome-scale metabolic model of an organism that the file does not name: 28 reactions and 46 genes.

1. acetaldehyde:NAD+ oxidoreductase (CoA-acetylating), EC 1.2.1.10
   NAD+ + CoA + Acetaldehyde <-> NADH + Acetyl-CoA + H+  (system)
   Genes: g2371
   Note: Included by getKEGGModelFromOrganism (using HMMs)

2. succinyl-CoA:acetyl-CoA C-acyltransferase;, EC 2.3.1.16, 2.3.1.174
   Acetyl-CoA + Succinyl-CoA <-> CoA + 3-Oxoadipyl-CoA  (system)
   Genes: g3298 or g1632 or g3308 or g2206
   Note: Included by getKEGGModelFromOrganism (using HMMs)

3. (S)-3-hydroxyacyl-CoA:NAD+ oxidoreductase, EC 1.1.1.35, 1.1.1.157
   NAD+ + (3S)-3-Hydroxyadipyl-CoA <-> NADH + H+ + 3-Oxoadipyl-CoA  (system)
   Genes: g1630 or g2964 or g3307
   Note: Included by getKEGGModelFromOrganism (using HMMs)

4. 2,3-didehydroadipoyl-CoA:acetyl-CoA C-didehydroadipoyltransferase (double bond migration), EC 2.3.1.223
   CoA + 3-Oxo-5,6-dehydrosuberyl-CoA <-> Acetyl-CoA + 5-Carboxy-2-pentenoyl-CoA  (system)
   Genes: g3298 or g1632 or g3308 or g1629 or g1729 or g1628 or g2509 or g1178
   Note: Included by getKEGGModelFromOrganism (using HMMs)

5. (3S)-3-hydroxyacyl-CoA hydro-lyase, EC 4.2.1.17
   H2O + 5-Carboxy-2-pentenoyl-CoA <-> (3S)-3-Hydroxyadipyl-CoA  (system)
   Genes: g3307 or g1729 or g1628 or g2509 or g0244 or g1178
   Note: Included by getKEGGModelFromOrganism (using HMMs)

6. L-Phenylalanine:2-oxoglutarate aminotransferase, EC 2.6.1.1, 2.6.1.5, 2.6.1.9, 2.6.1.57
   2-Oxoglutarate + L-Phenylalanine <-> L-Glutamate + Phenylpyruvate  (system)
   Genes: g2312 or g2636 or g1277 or g3648
   Note: Included by getKEGGModelFromOrganism (using HMMs)

7. Phenylpyruvate:oxygen oxidoreductase (hydroxylating,decarboxylating), EC 1.13.11.27
   Oxygen + Phenylpyruvate <-> CO2 + 2-Hydroxyphenylacetate  (system)
   Genes: g1666
   Note: Included by getKEGGModelFromOrganism (using HMMs)

8. 4-hydroxy-2-oxopentanoate pyruvate-lyase (acetaldehyde-forming), EC 4.1.3.39
   Pyruvate + Acetaldehyde <-> 4-Hydroxy-2-oxopentanoate  (system)
   Genes: g2372
   Note: Included by getKEGGModelFromOrganism (using HMMs)

9. 4-hydroxy-2-oxopentanoate hydro-lyase (2-oxopent-4-enoate-forming), EC 4.2.1.80
   H2O + 2-Hydroxy-2,4-pentadienoate <-> 4-Hydroxy-2-oxopentanoate  (system)
   Genes: g2370
   Note: Included by getKEGGModelFromOrganism (using HMMs)

10. D-phenylalanine:quinone oxidoreductase (deaminating), EC 1.4.5.1
   H2O + D-Phenylalanine + Quinone -> Ammonia + Phenylpyruvate + Hydroquinone (C15603)  (system)
   Genes: g1490 or g3914 or g2263
   Note: Included by getKEGGModelFromOrganism (using HMMs)

11. N-Benzoylglycine amidohydrolase, EC 3.5.1.32
   H2O + Hippurate -> Glycine + Benzoate  (system)
   Genes: g1611
   Note: Included by getKEGGModelFromOrganism (using HMMs)

12. phenylpropanoate:NAD+ delta2-oxidoreductase, EC 1.3.1.31
   NAD+ + Phenylpropanoate <-> NADH + H+ + trans-Cinnamate  (system)
   Genes: g0723 or g2345
   Note: Included by getKEGGModelFromOrganism (using HMMs)

13. trans-cinnamate,NADH:oxygen oxidoreductase (2,3-hydroxylating), EC 1.14.12.19
   NADH + Oxygen + H+ + trans-Cinnamate <-> NAD+ + cis-3-(3-Carboxyethenyl)-3,5-cyclohexadiene-1,2-diol  (system)
   Genes: g3198 or g2493
   Note: Included by getKEGGModelFromOrganism (using HMMs)

14. 2-phenylacetamide amidohydrolase, EC 3.5.1.4
   H2O + 2-Phenylacetamide <-> Ammonia + Phenylacetic acid  (system)
   Genes: g0482
   Note: Included by getKEGGModelFromOrganism (using HMMs)

15. Phenylacetaldehyde:NAD+ oxidoreductase, EC 1.2.1.5, 1.2.1.39
   H2O + NAD+ + Phenylacetaldehyde <-> NADH + H+ + Phenylacetic acid  (system)
   Genes: g1377 or g1006
   Note: Included by getKEGGModelFromOrganism (using HMMs)

16. Aldehyde:NADP+ oxidoreductase, EC 1.2.1.5
   H2O + NADP+ + Phenylacetaldehyde <-> NADPH + H+ + Phenylacetic acid  (system)
   Genes: g1006
   Note: Included by getKEGGModelFromOrganism (using HMMs)

17. Phenylacetate:CoA ligase, EC 6.2.1.30
   ATP + CoA + Phenylacetic acid <-> Diphosphate + AMP + Phenylacetyl-CoA  (system)
   Genes: g1633
   Note: Included by getKEGGModelFromOrganism (using HMMs)

18. phenylacetyl-CoA:oxygen oxidoreductase (1,2-epoxidizing), EC 1.14.13.149
   NADPH + Oxygen + H+ + Phenylacetyl-CoA <-> H2O + NADP+ + 2-(1,2-Epoxy-1,2-dihydrophenyl)acetyl-CoA  (system)
   Genes: g2356 or g1638 or g0151 or g1634 or g1635 or g1636 or g1637
   Note: Included by getKEGGModelFromOrganism (using HMMs)

19. 2-(1,2-epoxy-1,2-dihydrophenyl)acetyl-CoA isomerase, EC 5.3.3.18
   2-(1,2-Epoxy-1,2-dihydrophenyl)acetyl-CoA <-> 2-Oxepin-2(3H)-ylideneacetyl-CoA  (system)
   Genes: g1629 or g1729 or g1628 or g2509 or g1178
   Note: Included by getKEGGModelFromOrganism (using HMMs)

20. 2-oxepin-2(3H)-ylideneacetyl-CoA hydrolyase, EC 3.3.2.12
   H2O + 2-Oxepin-2(3H)-ylideneacetyl-CoA <-> 3-Oxo-5,6-dehydrosuberyl-CoA semialdehyde  (system)
   Genes: g1639
   Note: Included by getKEGGModelFromOrganism (using HMMs)

21. 3-oxo-5,6-dehydrosuberyl-CoA semialdehyde:NADP+ oxidoreductase, EC 1.2.1.91
   H2O + NADP+ + 3-Oxo-5,6-dehydrosuberyl-CoA semialdehyde <-> NADPH + H+ + 3-Oxo-5,6-dehydrosuberyl-CoA  (system)
   Genes: g1639
   Note: Included by getKEGGModelFromOrganism (using HMMs)

22. R09840, EC 3.1.2.-
   H2O + Phenylacetyl-CoA -> CoA + Phenylacetic acid  (system)
   Genes: g1631
   Note: Included by getKEGGModelFromOrganism (using HMMs)

23. Phenethylamine:oxygen oxidoreductase (deaminating), EC 1.4.3.4, 1.4.3.21
   H2O + Oxygen + Phenethylamine <-> Ammonia + Hydrogen peroxide + Phenylacetaldehyde  (system)
   Genes: g2083
   Note: Included by getKEGGModelFromOrganism (using HMMs)

24. 3-phenylpropanoate,NADH:oxygen oxidoreductase (2,3-hydroxylating), EC 1.14.12.19
   NADH + Oxygen + H+ + Phenylpropanoate <-> NAD+ + cis-3-(Carboxy-ethyl)-3,5-cyclo-hexadiene-1,2-diol  (system)
   Genes: g3198 or g2493
   Note: Included by getKEGGModelFromOrganism (using HMMs)

25. 3-(3-hydroxyphenyl)propanoate,NADH:oxygen oxidoreductase (2-hydroxylating), EC 1.14.13.127
   NADH + Oxygen + H+ + 3-(3-Hydroxyphenyl)propanoic acid <-> H2O + NAD+ + 3-(2,3-Dihydroxyphenyl)propanoate  (system)
   Genes: g1660 or g1647
   Note: Included by getKEGGModelFromOrganism (using HMMs)

26. (2E)-3-(3-hydroxyphenyl)prop-2-enoate,NADH:oxygen oxidoreductase (2-hydroxylating), EC 1.14.13.127
   NADH + Oxygen + H+ + trans-3-Hydroxycinnamate <-> H2O + NAD+ + trans-2,3-Dihydroxycinnamate  (system)
   Genes: g1660 or g1647
   Note: Included by getKEGGModelFromOrganism (using HMMs)

27. (2Z,4E,7E)-2-Hydroxy-6-oxonona-2,4,7-triene-1,9-dioate fumarylhydrolase, EC 3.7.1.14
   H2O + 2-Hydroxy-6-ketononatrienedioate <-> Fumarate + 2-Hydroxy-2,4-pentadienoate  (system)
   Genes: g3138
   Note: Included by getKEGGModelFromOrganism (using HMMs)

28. 2-hydroxy-6-oxonona-2,4-diene-1,9-dioate succinylhydrolase, EC 3.7.1.14
   Succinate + 2-Hydroxy-2,4-pentadienoate <-> H2O + 2-Hydroxy-6-oxonona-2,4-diene-1,9-dioate  (system)
   Genes: g3138
   Note: Included by getKEGGModelFromOrganism (using HMMs)

Subsystem: Phenylalanine metabolism